Toluene degradation in Alteromonas macleodii AltDE1
Subsystem of Path2Models BMID000000142257, a genome-scale metabolic model of Alteromonas macleodii AltDE1. It holds 1 reaction and 1 gene.
The model assigns no subsystems; reactions are grouped by the KEGG pathway of their KEGG reaction, so a group may be only a fragment of its pathway. Arrows are two-way because the pipeline did not curate directions.

1. Toluene,NADPH:oxogen oxidoreductase (3-hydroxylating), EC 1.14.13.-
   H2O + 3-phenylphenol + NADP(+) <-> H(+) + dioxygen + NADPH + toluene  (intracellular)
   Genes: amad1_06925
   KEGG R03562